Organism: Bos taurus
Category: Metabolic
Propagated by homology from PW024262

## Summary
A triglyceride (TG, triacylglycerol, TAG, or triacylglyceride) is an ester derived from glycerol and three fatty acids. Triglycerides are the main constituents of body fat in humans and other animals, as well as vegetable fat. They are also present in the blood to enable the bidirectional transference of adipose fat and blood glucose from the liver, and are a major component of human skin oils. (Wikipedia) De novo biosynthesis of triglycerides is also known as the phosphatidic acid pathway, and it is mainly associated with the liver and adipose tissue. All membrane-localized enzymes are coloured dark green in the image. First, dihydroxyacetone phosphate (or glycerone phosphate) from glycolysis is used by the cytosolic enzyme glycerol-3-phosphate dehydrogenase [NAD(+)] to synthesize sn-glycerol 3-phosphate. Second, the mitochondrial outer membrane enzyme glycerol-3-phosphate acyltransferase esterifies an acyl-group to the sn-1 position of sn-glycerol 3-phosphate to form 1-acyl-sn-glycerol 3-phosphate (lysophosphatidic acid or LPA). The next three steps are localized to the endoplasmic reticulum membrane. The enzyme 1-acyl-sn-glycerol-3-phosphate acyltransferase converts LPA into phosphatidic acid (1,2-diacyl-sn-glycerol 3-phosphate) by esterifying an acyl-group to the sn-2 position of the glycerol backbone. Next, magnesium-dependent phosphatidate phosphatase catalyzes the conversion of phosphatidic acid into diacylglycerol. Last, the enzyme diacylglycerol O-acyltransferase synthesizes triacylglycerol from diacylglycerol and a fatty acyl-CoA.

Pathway: De Novo Triacylglycerol Biosynthesis TG(20:3(5Z,8Z,11Z)/22:6(4Z,7Z,10Z,13Z,16Z,19Z)/18:2(9Z,12Z)) (PW157588)